AGORA2 Enterobacter hormaechei YT3: genome-scale metabolic model of Enterobacter hormaechei YT3 (version 2.01)
AGORA2 reconstructs the metabolism of human-associated microbes: drafts from KBase/ModelSEED refined with the DEMETER pipeline (Heinken et al. 2023, PMID 36658342).

The model has 2020 reactions, 1640 metabolites and 988 genes. Metabolites by compartment: cytosol 1218, extracellular space 211, periplasm 211.

Subsystems (reactions, genes):
- Transport, periplasmatic: 456, 0
- Exchange/demand reaction: 230, 103
- Glycerophospholipid metabolism: 191, 26
- Fatty acid synthesis: 131, 12
- Nucleotide interconversion: 82, 50
- Arginine and proline metabolism: 40, 49
- Glycolysis/gluconeogenesis: 38, 47
- Cell wall biosynthesis: 37, 22
- Reactions with no subsystem: 31, 19
- Lipopolysaccharide biosynthesis: 30, 20
- Valine, leucine, and isoleucine metabolism: 28, 33
- Methionine and cysteine metabolism: 28, 32
- Pyruvate metabolism: 27, 37
- Citric acid cycle: 26, 34
- Folate metabolism: 26, 20
- Starch and sucrose metabolism: 25, 22
- Pentose phosphate pathway: 25, 32
- Pentose and glucuronate interconversions: 24, 30
- Pyrimidine synthesis: 24, 20
- Ubiquinone and other terpenoid-quinone biosynthesis: 23, 17
- Glycine, serine, alanine, and threonine metabolism: 23, 34
- Fructose and mannose metabolism: 22, 27
- Biotin metabolism: 19, 9
- Peptide metabolism: 18, 9
- Aminosugar metabolism: 17, 16
- NAD metabolism: 17, 19
- Histidine metabolism: 17, 19
- Phenylalanine metabolism: 17, 26
- Tyrosine metabolism: 16, 25
- Vitamin B12 metabolism: 15, 10
- Pyrimidine catabolism: 15, 12
- Vitamin B2 metabolism: 14, 15
- Terpenoid backbone biosynthesis: 14, 8
- CoA synthesis: 13, 13
- Vitamin B6 metabolism: 13, 17
- Tryptophan metabolism: 13, 16
- Purine synthesis: 13, 13
- Thiamine metabolism: 13, 17
- Propanoate metabolism: 12, 16
- Lysine metabolism: 12, 15
- Alanine and aspartate metabolism: 12, 21
- Purine catabolism: 11, 10
- Drug metabolism: 11, 2
- Galactose metabolism: 11, 12
- Glutamate metabolism: 10, 13
- Glutathione metabolism: 9, 16
- Fatty acid oxidation: 9, 8
- Heme synthesis: 9, 8
- Glyoxylate and dicarboxylate metabolism: 9, 18
- Ascorbate and aldarate metabolism: 8, 10
- Sulfur metabolism: 8, 10
- Butanoate metabolism: 7, 7
- Urea cycle: 7, 11
- Plant polysaccharide degradation: 5, 3
- Unassigned: 5, 6
- Beta-alanine metabolism: 4, 6
- Nucleotide salvage pathway: 4, 4
- Others: 4, 10
- Methane metabolism: 3, 2
- Tetrahydrobiopterin metabolism: 3, 2
- Cholesterol metabolism: 3, 1
- Selenoamino acid metabolism: 3, 3
- Inositol phosphate metabolism: 3, 1
- ROS detoxification: 3, 6
- Biosynthesis of siderophore group nonribosomal peptides: 2, 3
- Nucleotide sugar metabolism: 2, 3
- tRNA Charging: 2, 2
- Miscellaneous: 2, 5
- Squalene and cholesterol synthesis: 2, 2
- Nitrogen metabolism: 2, 1
- CoA catabolism: 2, 2
- Benzoate degradation: 1, 0
- Aminobenzoate degradation: 1, 1
- Tropane, piperidine and pyridine alkaloid biosynthesis: 1, 1
- Heparan sulfate degradation: 1, 1
- O-glycan degradation: 1, 2
- Oxidative phosphorylation: 1, 1
- Vitamin A metabolism: 1, 4
- Lipoate metabolism: 1, 2
- Carbon fixation in photosynthetic organisms: 1, 1
- Bile acid synthesis: 1, 4

Biomass reaction biomass395: 0.0030965 10-Formyltetrahydrofolate + 0.0030965 2-Demethylmenaquinone 8 + 0.0030965 5-Methyltetrahydrofolate + 0.0030965 acyl carrier protein + 0.025011 Peptidoglycan polymer (n subunits) + 0.0030965 Adenosylcobalamin + 0.42793 L-alanine + 0.0030965 S-Adenosyl-L-methionine + 0.2467 L-arginine + 0.20083 L-asparagine + 0.20083 L-aspartate + 40.1102 ATP + 0.0030965 calcium(2+) + 0.0030965 Chloride + 0.010648 cardiolipin (tetraoctadecanoyl, n-C18:0) + 0.010648 cardiolipin (14-methyl-hexadecanoyl, anteiso-C17) + 0.010648 cardiolipin (15-methyl-hexadecanoyl, iso-C17) + 0.0030965 Coenzyme A + 0.0030965 Co2+ + 0.025011 core oligosaccharide lipid A + 0.084104 CTP + 0.0030965 Cu2+ + 0.076146 L-cysteine + 0.014245 dATP + 0.017794 dCTP + 0.017794 dGTP + DNA replication + 0.02504 dTDP-L-rhamnose + 0.014245 dTTP + 0.0030965 Flavin adenine dinucleotide oxidized + 0.0030965 Fe2+ + 0.0030965 Fe3+ + 0.21909 L-glutamine + 0.21909 L-glutamate + 0.50987 Glycine + 0.0030965 Reduced glutathione + 0.13541 GTP + 35.5403 Water + 0.079264 L-histidine + 0.2418 L-isoleucine + 0.0030965 potassium + 0.02504 KDO(2)-lipid IV(A) with laurate + 0.37539 L-leucine + 0.28544 L-lysine + 0.1278 L-methionine + 0.0030965 magnesium + 0.0030965 Mn2+ + 0.0030965 Menaquinone 8 + 0.0030965 Nicotinamide adenine dinucleotide + 0.0030965 Nicotinamide adenine dinucleotide phosphate + 0.010648 phosphatidylethanolamine (dioctadecanoyl, n-C18:0) + 0.010648 Phosphatidylethanolamine (14-methyl-hexadecanoyl, anteiso-C17) + 0.010648 Phosphatidylethanolamine (15-methyl-hexadecanoyl, iso-C17) + 0.010648 Phosphatidylglycerol (dioctadecanoyl, n-C18:0) + 0.010648 Phosphatidylglycerol (14-methyl-hexadecanoyl, anteiso-C17) + 0.010648 Phosphatidylglycerol (15-methyl-hexadecanoyl, iso-C17) + 0.15452 L-phenylalanine + 0.0030965 Protoheme + 0.18435 L-proline + Protein biosynthesis + 0.0030965 Putrescine + 0.0030965 Pyridoxal 5-phosphate + 0.0030965 Ubiquinone-8 + 0.0030965 Riboflavin + RNA transcription + 0.17946 L-serine + 0.0030965 Siroheme + 0.0030965 sulfate + 0.0030965 Spermidine + 0.0030965 5,6,7,8-Tetrahydrofolate + 0.0030965 Thiamine diphosphate + 0.21107 L-threonine + 0.047202 L-tryptophan + 0.12068 L-tyrosine + 0.025011 Undecaprenyl diphosphate + 0.090832 UTP + 0.35223 L-valine + 0.0030965 Zinc => 0.025011 Peptidoglycan polymer (n-1 subunits) + 40 ADP + 0.0030965 apoprotein + Produced biomass + 0.0030965 Cobinamide + 0.0030965 5,6-Dimethylbenzimidazole + 40 proton + 39.9969 hydrogenphosphate + 0.4846 Diphosphate